superpathway of chorismate metabolism in Bacteroides sp. CAG:530
Subsystem of 1262741.0 (lanl/friendlyNets), a genome-scale metabolic model of Bacteroides sp. CAG:530. It holds 4 reactions and 3 genes.
The model file names no subsystems; reactions are grouped by the subsystem or pathway that their identifiers have in BiGG, VMH, KEGG or MetaCyc, so a group may be only a fragment of its pathway.

- 1-4-Dihydroxy-2-naphthoate + Farnesylfarnesylgeraniol => CO2 + 2-Demethylmenaquinol 8 + PPi in the cytosol. 1,4-dihydroxy-2-naphthoate octaprenyltransferase (EC 2.5.1.74), encoded by CDA75090.1.
- S-Adenosyl-L-methionine + 2-Demethylmenaquinol 8 <=> Menaquinol 8 + S-Adenosyl-homocysteine + H+ in the cytosol. S-adenosylmethione:2-demthylmenaquinole methyltransferase (menaquinone 8) (EC 2.1.1.163), encoded by CDA75538.1.
- H2O + GTP => Formate + H+ + 7,8-Dihydroneopterin 3'-triphosphate in the cytosol. GTP 7,8-8,9-dihydrolase (EC 3.5.4.16), encoded by CDA76764.1.
- S-Adenosyl-L-methionine + 2-Octaprenyl-3-methyl-5-hydroxy-6-methoxy-1,4-benzoquinone => S-Adenosyl-homocysteine + H+ + Ubiquinol-8 in the cytosol. 5-demethylubiquinone-8 methyltransferase (EC 2.1.1.64), no gene assigned.

Genes: CDA75090.1, CDA76764.1, CDA75538.1